One subsystem of MODELRICHARDS 2016 (fcentler/microbialSim), a genome-scale metabolic model of an organism or community that the file does not name: 7 reactions and 4 genes.

- D-Glucosamine1-phosphate + Acetyl-CoA => H+ + N-Acetyl-D-glucosamine1-phosphate + CoA in the cytosol. Acetyl-CoA:D-glucosamine-1-phosphate N-acetyltransferase (EC 2.3.1.157, 2.3.1.4), encoded by MMP1076 and MMP1076.
- N-Acetyl-D-glucosamine1-phosphate + UTP <=> PPi + UDP-N-acetylglucosamine in the cytosol. UTP:N-acetyl-alpha-D-glucosamine-1-phosphate uridylyltransferase (EC 2.7.7.23), encoded by MMP1076 and MMP1076.
- UDP-N-acetylglucosamine + Undecaprenyl-diphospho-N-acetylmuramoyl-L-alanyl-D-glutamyl-meso-2-6-diaminopimeloyl-D-alanyl-D-alanine => UDP + Undecaprenyl-diphospho-N-acetylmuramoyl--N-acetylglucosamine-L-ala-D-glu-meso-2-6-diaminopimeloyl-D-ala-D-ala in the cytosol. UDP-N-acetylglucosamine-N-acetylmuramyl-(pentapeptide)pyrophosphoryl-undecaprenol N-acetylglucosamine transferase (EC 2.4.1.227), encoded by MMP0403.
- ATP + NH3 + Undecaprenyl-diphospho-N-acetylmuramoyl--N-acetylglucosamine-L-ala-D-glu-meso-2-6-diaminopimeloyl-D-ala-D-ala => H+ + Phosphate + ADP + Undecaprenyl-diphospho-N-acetylmuramoyl-(N-acetylglucosamine)-L-alanyl-D-glutaminyl-meso-2,6-diaminopimeloyl-D-alanyl-D-alanine in the cytosol. Undecaprenyl-diphospho-N-acetylmuramoyl-(N-acetylglucosamine)- (EC 6.3.1.2), encoded by MMP1206.
- ATP + NH3 + Undecaprenyl-diphospho-N-acetylmuramoyl-(N-acetylglucosamine)-L-alanyl-gamma-D-glutamyl-L-lysyl-D-alanyl-D-alanine => H+ + Phosphate + ADP + Undecaprenyl-diphospho-N-acetylmuramoyl-(N-acetylglucosamine)-L-alanyl-D-isoglutaminyl-L-lysyl-D-alanyl-D-alanine in the cytosol. Undecaprenyl-diphospho-N-acetylmuramoyl-(N-acetylglucosamine)- (EC 6.3.1.2), encoded by MMP1206.
- ATP + NH3 + Undecaprenyl-diphospho-N-acetylmuramoyl-(N-acetylglucosamine)-L-alanyl-D-glutamyl-L-lysyl-D-alanyl-D-alanine => H+ + Phosphate + ADP + Undecaprenyl-diphospho-N-acetylmuramoyl-(N-acetylglucosamine)-L-alanyl-D-glutaminyl-L-lysyl-D-alanyl-D-alanine in the cytosol. Undecaprenyl-diphospho-N-acetylmuramoyl-(N-acetylglucosamine)- (EC 6.3.1.2), encoded by MMP1206.
- Undecaprenylphosphate + UDP-N-acetylmuramoyl-L-alanyl-D-glutamyl-6-carboxy-L-lysyl-D-alanyl- D-alanine => UMP + Undecaprenyl-diphospho-N-acetylmuramoyl-L-alanyl-D-glutamyl-meso-2-6-diaminopimeloyl-D-alanyl-D-alanine in the cytosol. UDPMurAc(oyl-L-Ala-D-gamma-Glu-L-Lys-D-Ala-D-Ala):undecaprenyl- (EC 2.7.8.13), encoded by MMP1423.

Genes: MMP1076, MMP1206, MMP0403, MMP1423

Subsystem: Peptidoglycan Biosynthesis